Sc_iND750 (zenenhm85/FBA): Pentose Phosphate Pathway
Organism: Saccharomyces cerevisiae S288C
13 reactions and 16 genes.

1. Deoxyribokinase (DRBK), EC 2.7.1.15
   ATP + Deoxyribose => 2 Deoxy D ribose 5 phosphate + ADP + H  (cytosol)
   Genes: RBK1

2. glucose 6 phosphate dehydrogenase endoplasmic reticulum (G6PDH2er), EC 1.1.1.363, 1.1.1.49
   D Glucose 6 phosphate + NADP+ => 6 phospho D glucono 1 5 lactone + H + Nicotinamide adenine dinucleotide phosphate reduced  (endoplasmic_Reticulum)

3. phosphoglucomutase (PGMT), EC 5.4.2.2
   D Glucose 1 phosphate <=> D Glucose 6 phosphate  (cytosol)
   Genes: PGM1 or PGM2

4. glucose 6 phosphate dehydrogenase (G6PDH2), EC 1.1.1.49
   D Glucose 6 phosphate + NADP+ => 6 phospho D glucono 1 5 lactone + H + Nicotinamide adenine dinucleotide phosphate reduced  (cytosol)
   Genes: ZWF1

5. 6 phosphogluconolactonase (PGL), EC 3.1.1.31
   6 phospho D glucono 1 5 lactone + H2O => 6 Phospho D gluconate + H  (cytosol)
   Genes: SOL1 or SOL3 or SOL4 or SOL2

6. phosphogluconate dehydrogenase (GND), EC 1.1.1.44
   6 Phospho D gluconate + NADP+ => CO2 + Nicotinamide adenine dinucleotide phosphate reduced + D Ribulose 5 phosphate  (cytosol)
   Genes: GND2 or GND1

7. ribulose 5 phosphate 3 epimerase (RPE), EC 5.1.3.1
   D Ribulose 5 phosphate <=> D Xylulose 5 phosphate  (cytosol)
   Genes: RPE1

8. transketolase (TKT1), EC 2.2.1.1
   alpha D Ribose 5 phosphate + D Xylulose 5 phosphate <=> Glyceraldehyde 3 phosphate + Sedoheptulose 7 phosphate  (cytosol)
   Genes: TKL2 or TKL1

9. transaldolase (TALA), EC 2.2.1.2
   Glyceraldehyde 3 phosphate + Sedoheptulose 7 phosphate <=> D Erythrose 4 phosphate + D Fructose 6 phosphate  (cytosol)
   Genes: TAL1 or NQM1

10. transketolase (TKT2), EC 2.2.1.1
   D Erythrose 4 phosphate + D Xylulose 5 phosphate <=> D Fructose 6 phosphate + Glyceraldehyde 3 phosphate  (cytosol)
   Genes: TKL1 or TKL2

11. ribose 5 phosphate isomerase (RPI), EC 5.3.1.6
   alpha D Ribose 5 phosphate <=> D Ribulose 5 phosphate  (cytosol)
   Genes: RKI1

12. phosphopentomutase (PPM), EC 5.4.2.7
   alpha D Ribose 1 phosphate <=> alpha D Ribose 5 phosphate  (cytosol)
   Genes: PGM1 or PGM2

13. ribokinase (RBK), EC 2.7.1.15
   ATP + D Ribose => ADP + H + alpha D Ribose 5 phosphate  (cytosol)
   Genes: RBK1